A KEGG organism pathway
Organism: Alteromonas sp. 76-1 (Prokaryotes > Bacteria > other Gammaproteobacteria > Alteromonas)
Genes are placed on KEGG's reference pathway by orthology. The organism may not use every step.
Only part of this genome's gene assignments is listed here.

[Reactions]
- D-Glyceraldehyde 3-phosphate <=> 3-Phospho-D-glyceroyl phosphate. D-Glyceraldehyde 3-phosphate + Orthophosphate + NAD+ <=> 3-Phospho-D-glyceroyl phosphate + NADH + H+ (R01061, EC 1.2.1.12). Catalysed by glyceraldehyde 3-phosphate dehydrogenase (phosphorylating): ALT761_02483, ALT761_02490.
- 3-Phospho-D-glycerate <=> 2-Phospho-D-glycerate. 2-Phospho-D-glycerate <=> 3-Phospho-D-glycerate (R01518, EC 5.4.2.11). Catalysed by 2,3-bisphosphoglycerate-dependent phosphoglycerate mutase: ALT761_00361.
- [Dihydrolipoyllysine-residue acetyltransferase] S-acetyldihydrolipoyllysine <=> Acetyl-CoA + Enzyme N6-(dihydrolipoyl)lysine. Acetyl-CoA + Enzyme N6-(dihydrolipoyl)lysine <=> CoA + [Dihydrolipoyllysine-residue acetyltransferase] S-acetyldihydrolipoyllysine (R02569, EC 2.3.1.12). Catalysed by pyruvate dehydrogenase E2 component (dihydrolipoyllysine-residue acetyltransferase): ALT761_03148.
- Enzyme N6-(dihydrolipoyl)lysine <=> Enzyme N6-(lipoyl)lysine. Enzyme N6-(dihydrolipoyl)lysine + NAD+ <=> Enzyme N6-(lipoyl)lysine + NADH + H+ (R07618, EC 1.8.1.4). Catalysed by dihydrolipoyl dehydrogenase: ALT761_03147.

The pathway described above: Glycolysis / Gluconeogenesis - Alteromonas sp. 76-1
KEGG pathway alte00010
Class: Metabolism > Carbohydrate metabolism

[Modules complete in this genome]
- Glycolysis, core module involving three-carbon compounds (M00002)
- Gluconeogenesis, oxaloacetate => fructose-6P (M00003)
- Glycolysis (Embden-Meyerhof pathway), glucose => pyruvate (M00001)
